1238993.3 (emmamglass/Bacterial_Pathogens_GENRE_Database): Exchange and demand reactions
Organism: Mycoplasmoides pneumoniae M129-B7
47 reactions.

Boundary reactions, extracellular, both ways: hexacosanoate; 3MOP; 3-Methyl-2-oxobutanoate; L-Histidine; TPP; Ca2+; Dethiobiotin; FADH2; K+; Mg; Co3+; Squalene 2,3-oxide; Oxidized glutathione; Mn2+; Na+; Glycerophosphoglycerol; N2; Episterol; Fe2+; L-met-L-ala; Sulfite; PRPP; H+; mql7; L-Alanine; L-Arginine; L-Asparagine; L-Aspartate; L-Cysteine; L-Glutamine; L-Glutamate; Glycine; L-Isoleucine; L-Leucine; L-Lysine; L-Methionine; L-Phenylalanine; L-Proline; L-Serine; L-Threonine; L-Tryptophan; L-Tyrosine; L-Valine; D-Glucose; Co2+; Cl-.
Boundary reactions, cytosol, leaves the system: Biomass.